Reactions with no subsystem in Plasmodium knowlesi strain H
Subsystem of Plasmodium knowlesi strain H_GCF_000006355.2.faa (wupeng1998/PEAR), a genome-scale metabolic model of Plasmodium knowlesi strain H. It holds 100 reactions and 2 genes.

1. Glutaredoxin reductase, EC 1.8.4.2
   Glutaredoxin (oxidized) + 2 Reduced glutathione => Glutaredoxin (reduced) + Oxidized glutathione  (cytosol)
   Genes: XP_002258981.1 or XP_002261606.1
   MetaNetX MNXR100431

2. Ferredoxin-Nitrite Reductase
   6 Reduced ferredoxin + 7 H+ + Nitrite => 6 Oxidized ferredoxin + 2 H2O + Ammonia  (cytosol)

3. 1,5-Diaminopentane exchange
   1,5-Diaminopentane =>  (extracellular space)

4. 4 Aminobenzoate exchange
   4-Aminobenzoate =>  (extracellular space)

5. 4-Amino-5-hydroxymethyl-2-methylpyrimidin e exchange
   4-Amino-5-hydroxymethyl-2-methylpyrimidine =>  (extracellular space)

6. EX_5mdru1p_e
   5-Methylthio-5-deoxy-D-ribulose 1-phosphate =>  (extracellular space)

7. L-alanine-D-glutamate-meso-2,6-diaminoheptanedioate exchange
   L-alanine-D-glutamate-meso-2,6-diaminoheptanedioate =>  (extracellular space)

8. Acetate exchange
   Acetate =>  (extracellular space)

9. Acetaldehyde exchange
   Acetaldehyde =>  (extracellular space)

10. N-Acetyl-D-glucosamine 1-phosphate exchange
   N-Acetyl-D-glucosamine 1-phosphate =>  (extracellular space)

11. N-Acetyl-D-glucosamine exchange
   N-Acetyl-D-glucosamine =>  (extracellular space)

12. Exchange of N-Acetyl-L-Glutamate
   N-Acetyl-L-glutamate =>  (extracellular space)

13. EX actn R LPAREN e RPAREN
   R Acetoin =>  (extracellular space)

14. L-Alanine exchange
   L-Alanine =>  (extracellular space)

15. L-Arginine exchange
   L-Arginine =>  (extracellular space)

16. L-Asparagine exchange
   L-Asparagine =>  (extracellular space)

17. L-Aspartate exchange
   L-Aspartate =>  (extracellular space)

18. (R)-3-Hydroxybutanoate transport via H+ symport
   (R)-3-Hydroxybutanoate =>  (extracellular space)

19. Benzoate exchange
   Benzoate =>  (extracellular space)

20. Calcium exchange, EC 3.6.3.8
   Calcium <=>  (extracellular space)

21. EX catechol LPAREN e RPAREN
   Catechol =>  (extracellular space)

22. Cellulose (n=4 repeating units) exchange
   Cellulose (n=4 repeating units) =>  (extracellular space)

23. Chorismate exchange
   Chorismate =>  (extracellular space)

24. Chloride exchange
   Chloride <=>  (extracellular space)

25. CO2 exchange
   CO2 =>  (extracellular space)

26. EX co LPAREN e RPAREN
   Carbon monoxide =>  (extracellular space)

27. Co2+ exchange
   Co2+ <=>  (extracellular space)

28. Cu2+ exchange
   Copper <=>  (extracellular space)

29. L-Cysteine exchange
   L-Cysteine =>  (extracellular space)

30. Dihydroxyacetone exchange
   Dihydroxyacetone =>  (extracellular space)

31. Formaldehyde exchange
   Formaldehyde =>  (extracellular space)

32. Fe2+ exchange
   Fe2+ <=>  (extracellular space)

33. Fe3+ exchange
   Iron (Fe3+) <=>  (extracellular space)

34. Ferrypyoverdine  P putida KT2440 specific  exchange
   Ferrypyoverdine P putida KT2440 specific =>  (extracellular space)

35. EX fol LPAREN e RPAREN
   Folate =>  (extracellular space)

36. Formate exchange
   Formate =>  (extracellular space)

37. D-Fructose exchange
   D-Fructose =>  (extracellular space)

38. Fumarate exchange
   Fumarate =>  (extracellular space)

39. Sn-Glycero-3-phosphoethanolamine exchange
   Sn-Glycero-3-phosphoethanolamine =>  (extracellular space)

40. Glycerophosphoglycerol exchange
   Glycerophosphoglycerol =>  (extracellular space)

41. D-Galactose exchange
   D-Galactose =>  (extracellular space)

42. Glycolaldehyde exchange
   Glycolaldehyde =>  (extracellular space)

43. L-Glutamine exchange
   L-Glutamine =>  (extracellular space)

44. L-Glutamate exchange
   L-Glutamate =>  (extracellular space)

45. Glycine exchange
   Glycine =>  (extracellular space)

46. Glycerol exchange
   Glycerol =>  (extracellular space)

47. Oxidized glutathione exchange
   Oxidized glutathione =>  (extracellular space)

48. Reduced glutathione exchange
   Reduced glutathione =>  (extracellular space)

49. Guanine exchange
   Guanine =>  (extracellular space)

50. H2 exchange
   Hydrogen =>  (extracellular space)

51. H2O exchange
   H2O <=>  (extracellular space)

52. Hydrogen sulfide exchange
   Hydrogen sulfide =>  (extracellular space)

53. H+ exchange
   H+ <=>  (extracellular space)

54. L-Histidine exchange
   L-Histidine =>  (extracellular space)

55. Hypoxanthine exchange
   Hypoxanthine =>  (extracellular space)

56. L-Isoleucine exchange
   L-Isoleucine =>  (extracellular space)

57. Myo-Inositol exchange
   Myo-Inositol =>  (extracellular space)

58. K+ exchange
   Potassium <=>  (extracellular space)

59. D-lactate exchange
   D-Lactate =>  (extracellular space)

60. L-Lactate exchange
   L-Lactate =>  (extracellular space)

61. L-Leucine exchange
   L-Leucine =>  (extracellular space)

62. L-Lysine exchange
   L-Lysine =>  (extracellular space)

63. EX_man6pglyc_e
   2(alpha-D-Mannosyl-6-phosphate)-D-glycerate =>  (extracellular space)

64. Methanol exchange
   Methanol =>  (extracellular space)

65. L-Methionine exchange
   L-Methionine =>  (extracellular space)

66. Mg exchange
   Magnesium <=>  (extracellular space)

67. Mn2+ exchange
   Manganese <=>  (extracellular space)

68. Nicotinamide exchange
   Nicotinamide =>  (extracellular space)

69. Ammonia exchange
   Ammonium <=>  (extracellular space)

70. Nitrite exchange
   Nitrite =>  (extracellular space)

71. Nitrate exchange
   Nitrate =>  (extracellular space)

72. O2 exchange
   O2 <=>  (extracellular space)

73. Octadecenoate (n-C18:1) exchange
   Octadecenoate (n-C18:1) =>  (extracellular space)

74. Orotate exchange
   Orotate =>  (extracellular space)

75. L-Phenylalanine exchange
   L-Phenylalanine =>  (extracellular space)

76. Phosphate exchange
   Phosphate <=>  (extracellular space)

77. (R)-Pantothenate exchange
   (R)-Pantothenate =>  (extracellular space)

78. Propanoyl phosphate exchange
   Propanoyl phosphate =>  (extracellular space)

79. L-Proline exchange
   L-Proline =>  (extracellular space)

80. Pyridoxine exchange
   Pyridoxine =>  (extracellular space)

81. Pyoverdine  P putida specific  exchange
   Pyoverdine P putida specific =>  (extracellular space)

82. Pyruvate exchange
   Pyruvate =>  (extracellular space)

83. Quinate exchange
   Quinate =>  (extracellular space)

84. Riboflavin exchange
   Riboflavin C17H20N4O6 =>  (extracellular space)

85. L-Serine exchange
   L-Serine =>  (extracellular space)

86. Spermidine exchange
   Spermidine =>  (extracellular space)

87. Thiamin exchange
   Thiamin =>  (extracellular space)

88. L-Threonine exchange
   L-Threonine =>  (extracellular space)

89. Thymine exchange
   Thymine =>  (extracellular space)

90. L-Tryptophan exchange
   L-Tryptophan =>  (extracellular space)

91. L-Tyrosine exchange
   L-Tyrosine =>  (extracellular space)

92. Undecaprenyl phosphate exchange
   Undecaprenyl phosphate =>  (extracellular space)

93. Uracil exchange
   Uracil =>  (extracellular space)

94. L-Valine exchange
   L-Valine =>  (extracellular space)

95. Xanthine exchange
   Xanthine =>  (extracellular space)

96. Zinc exchange
   Zinc <=>  (extracellular space)

97. Biomass reaction
   0.000223 10-Formyltetrahydrofolate + 0.513689 L-Alanine + 0.000223 S-Adenosyl-L-methionine + 0.295792 L-Arginine + 0.241055 L-Asparagine + 0.241055 L-Aspartate + 54.1248 ATP + 0.005205 Calcium + 0.005205 Chloride + 0.000576 CoA + 0.0001 Co2+ + 0.133508 CTP + 0.000709 Copper + 0.09158 L-Cysteine + 0.026166 DATP + 0.027017 DCTP + 0.027017 DGTP + 0.026166 DTTP + 0.000223 FAD + 0.006715 Fe2+ + 0.007808 Iron (Fe3+) + 0.26316 L-Glutamine + 0.26316 L-Glutamate + 0.612638 Glycine + 0.215096 GTP + 48.6015 H2O + 0.094738 L-Histidine + 0.290529 L-Isoleucine + 0.195193 Potassium + 0.450531 L-Leucine + 0.343161 L-Lysine + 0.153686 L-Methionine + 0.008675 Magnesium + 0.000223 5,10-Methylenetetrahydrofolate + 0.000691 Manganese + 0.0001 Menaquinol 8 + 0.001831 NAD+ + 0.000447 NADP+ + 0.185265 L-Phenylalanine + 0.221055 L-Proline + 0.000223 Pyridoxal 5'-phosphate + 0.000223 Riboflavin C17H20N4O6 + 0.215792 L-Serine + 0.004338 Sulfate + 0.000223 5,6,7,8-Tetrahydrofolate + 0.000223 Thiamine diphosphate + 0.253687 L-Threonine + 0.056843 L-Tryptophan + 0.137896 L-Tyrosine + 0.1 Undecaprenyl-diphospho-N-acetylmuramoyl-(N-acetylglucosamine)-L-ala-D-glu-meso-2,6-diaminopimeloyl-D-ala-D-ala + 0.144104 UTP + 0.423162 L-Valine + 0.000341 Zinc => 53.95 ADP + 53.95 H+ + 53.9457 Phosphate + 0.773903 Diphosphate  (cytosol)

98. Acetyl diaminopimelate deacetylase
   N6 Acetyl LL 2 6 diaminoheptanedioate + H2O + H+ => LL-2,6-Diaminoheptanedioate + Acetate  (cytosol)

99. D-Glucose exchange
   D-Glucose <=>  (extracellular space)

100. Sulfate exchange
   Sulfate <=>  (extracellular space)

Genes: XP_002258981.1, XP_002261606.1